Pathway: Metabolic pathways - Komagataella phaffii (part 1 of 8)
KEGG pathway ppa01100
Organism: Komagataella phaffii (Eukaryotes > Fungi > Ascomycetes > Pichiomycetes)
Derived from the reference map by orthology, which does not show that the pathway is active here.
Class: Pathway map

Fatty acid biosynthesis, elongation (module M00083, complete in this genome):
1. Acetyl-[acyl-carrier protein] + Malonyl-[acyl-carrier protein] <=> Acetoacetyl-[acp]. Acetyl-[acyl-carrier protein] + Malonyl-[acyl-carrier protein] <=> Acetoacetyl-[acp] + CO2 + Acyl-carrier protein (R04355, EC 2.3.1.179, 2.3.1.86). Catalysed by fatty acid synthase subunit alpha, fungi type: PAS_chr1-4_0295; 3-oxoacyl-[acyl-carrier-protein] synthase II: PAS_chr4_0511.
2. Acetoacetyl-[acp] <=> (3R)-3-Hydroxybutanoyl-[acyl-carrier protein]. (3R)-3-Hydroxybutanoyl-[acyl-carrier protein] + NADP+ <=> Acetoacetyl-[acp] + NADPH + H+ (R04533, EC 1.1.1.100, 2.3.1.86). Catalysed by 3-oxoacyl-[acyl-carrier protein] reductase: PAS_chr2-1_0856; fatty acid synthase subunit alpha, fungi type: PAS_chr1-4_0295.
3. (3R)-3-Hydroxybutanoyl-[acyl-carrier protein] <=> But-2-enoyl-[acyl-carrier protein]. (3R)-3-Hydroxybutanoyl-[acyl-carrier protein] <=> But-2-enoyl-[acyl-carrier protein] + H2O (R04428, EC 2.3.1.86, 4.2.1.-). Catalysed by fatty acid synthase subunit beta, fungi type: Beta subunit of fatty acid synthetase (PAS_chr1-1_0008); 3-hydroxyacyl-thioester dehydratase, fungi type: PAS_chr3_0631.
4. But-2-enoyl-[acyl-carrier protein] <=> Butyryl-[acp]. Butyryl-[acp] + NADP+ <=> But-2-enoyl-[acyl-carrier protein] + NADPH + H+ (R04430, EC 2.3.1.86, 1.3.1.-). Catalysed by fatty acid synthase subunit beta, fungi type: Beta subunit of fatty acid synthetase; mitochondrial enoyl-[acyl-carrier protein] reductase / trans-2-enoyl-CoA reductase: PAS_chr4_0311.
5. Butyryl-[acp] + Malonyl-[acyl-carrier protein] <=> 3-Oxohexanoyl-[acp]. Butyryl-[acp] + Malonyl-[acyl-carrier protein] <=> 3-Oxohexanoyl-[acp] + CO2 + Acyl-carrier protein (R04952, EC 2.3.1.179, 2.3.1.86). Catalysed by fatty acid synthase subunit alpha, fungi type: PAS_chr1-4_0295; 3-oxoacyl-[acyl-carrier-protein] synthase II: PAS_chr4_0511.
6. 3-Oxohexanoyl-[acp] <=> (3R)-3-Hydroxyhexanoyl-[acyl-carrier protein]. (3R)-3-Hydroxyhexanoyl-[acyl-carrier protein] + NADP+ <=> 3-Oxohexanoyl-[acp] + NADPH + H+ (R04953, EC 1.1.1.100, 2.3.1.86). Catalysed by 3-oxoacyl-[acyl-carrier protein] reductase: PAS_chr2-1_0856; fatty acid synthase subunit alpha, fungi type: PAS_chr1-4_0295.
7. (3R)-3-Hydroxyhexanoyl-[acyl-carrier protein] <=> trans-Hex-2-enoyl-[acp]. (3R)-3-Hydroxyhexanoyl-[acyl-carrier protein] <=> trans-Hex-2-enoyl-[acp] + H2O (R04954, EC 2.3.1.86, 4.2.1.-). Catalysed by fatty acid synthase subunit beta, fungi type: Beta subunit of fatty acid synthetase; 3-hydroxyacyl-thioester dehydratase, fungi type: PAS_chr3_0631.
8. trans-Hex-2-enoyl-[acp] <=> Hexanoyl-[acp]. Hexanoyl-[acp] + NADP+ <=> trans-Hex-2-enoyl-[acp] + NADPH + H+ (R04956, EC 2.3.1.86, 1.3.1.-). Catalysed by fatty acid synthase subunit beta, fungi type: Beta subunit of fatty acid synthetase; mitochondrial enoyl-[acyl-carrier protein] reductase / trans-2-enoyl-CoA reductase: PAS_chr4_0311.
9. Hexanoyl-[acp] + Malonyl-[acyl-carrier protein] <=> 3-Oxooctanoyl-[acp]. Hexanoyl-[acp] + Malonyl-[acyl-carrier protein] <=> 3-Oxooctanoyl-[acp] + CO2 + Acyl-carrier protein (R04957, EC 2.3.1.179, 2.3.1.86). Catalysed by fatty acid synthase subunit alpha, fungi type: PAS_chr1-4_0295; 3-oxoacyl-[acyl-carrier-protein] synthase II: PAS_chr4_0511.
10. 3-Oxooctanoyl-[acp] <=> (3R)-3-Hydroxyoctanoyl-[acyl-carrier protein]. (3R)-3-Hydroxyoctanoyl-[acyl-carrier protein] + NADP+ <=> 3-Oxooctanoyl-[acp] + NADPH + H+ (R04536, EC 1.1.1.100, 2.3.1.86). Catalysed by 3-oxoacyl-[acyl-carrier protein] reductase: PAS_chr2-1_0856; fatty acid synthase subunit alpha, fungi type: PAS_chr1-4_0295.
11. (3R)-3-Hydroxyoctanoyl-[acyl-carrier protein] <=> trans-Oct-2-enoyl-[acp]. (3R)-3-Hydroxyoctanoyl-[acyl-carrier protein] <=> trans-Oct-2-enoyl-[acp] + H2O (R04537, EC 2.3.1.86, 4.2.1.-). Catalysed by fatty acid synthase subunit beta, fungi type: Beta subunit of fatty acid synthetase; 3-hydroxyacyl-thioester dehydratase, fungi type: PAS_chr3_0631.
12. trans-Oct-2-enoyl-[acp] <=> Octanoyl-[acp]. Octanoyl-[acp] + NADP+ <=> trans-Oct-2-enoyl-[acp] + NADPH + H+ (R04959, EC 2.3.1.86, 1.3.1.-). Catalysed by fatty acid synthase subunit beta, fungi type: Beta subunit of fatty acid synthetase; mitochondrial enoyl-[acyl-carrier protein] reductase / trans-2-enoyl-CoA reductase: PAS_chr4_0311.
13. Octanoyl-[acp] + Malonyl-[acyl-carrier protein] <=> 3-Oxodecanoyl-[acp]. Octanoyl-[acp] + Malonyl-[acyl-carrier protein] <=> 3-Oxodecanoyl-[acp] + CO2 + Acyl-carrier protein (R04960, EC 2.3.1.179, 2.3.1.86). Catalysed by fatty acid synthase subunit alpha, fungi type: PAS_chr1-4_0295; 3-oxoacyl-[acyl-carrier-protein] synthase II: PAS_chr4_0511.
14. 3-Oxodecanoyl-[acp] <=> (3R)-3-Hydroxydecanoyl-[acyl-carrier protein]. (3R)-3-Hydroxydecanoyl-[acyl-carrier protein] + NADP+ <=> 3-Oxodecanoyl-[acp] + NADPH (R04534, EC 1.1.1.100, 2.3.1.86). Catalysed by 3-oxoacyl-[acyl-carrier protein] reductase: PAS_chr2-1_0856; fatty acid synthase subunit alpha, fungi type: PAS_chr1-4_0295.
15. (3R)-3-Hydroxydecanoyl-[acyl-carrier protein] <=> trans-Dec-2-enoyl-[acp]. (3R)-3-Hydroxydecanoyl-[acyl-carrier protein] <=> trans-Dec-2-enoyl-[acp] + H2O (R04535, EC 2.3.1.86, 4.2.1.-). Catalysed by fatty acid synthase subunit beta, fungi type: Beta subunit of fatty acid synthetase; 3-hydroxyacyl-thioester dehydratase, fungi type: PAS_chr3_0631.
16. trans-Dec-2-enoyl-[acp] <=> Decanoyl-[acp]. Decanoyl-[acp] + NADP+ <=> trans-Dec-2-enoyl-[acp] + NADPH + H+ (R04962, EC 2.3.1.86, 1.3.1.-). Catalysed by fatty acid synthase subunit beta, fungi type: Beta subunit of fatty acid synthetase; mitochondrial enoyl-[acyl-carrier protein] reductase / trans-2-enoyl-CoA reductase: PAS_chr4_0311.
17. Decanoyl-[acp] + Malonyl-[acyl-carrier protein] <=> 3-Oxododecanoyl-[acp]. Decanoyl-[acp] + Malonyl-[acyl-carrier protein] <=> 3-Oxododecanoyl-[acp] + CO2 + Acyl-carrier protein (R04963, EC 2.3.1.179, 2.3.1.86). Catalysed by fatty acid synthase subunit alpha, fungi type: PAS_chr1-4_0295; 3-oxoacyl-[acyl-carrier-protein] synthase II: PAS_chr4_0511.
18. 3-Oxododecanoyl-[acp] <=> (3R)-3-Hydroxydodecanoyl-[acyl-carrier protein]. (3R)-3-Hydroxydodecanoyl-[acyl-carrier protein] + NADP+ <=> 3-Oxododecanoyl-[acp] + NADPH + H+ (R04964, EC 1.1.1.100, 2.3.1.86). Catalysed by 3-oxoacyl-[acyl-carrier protein] reductase: PAS_chr2-1_0856; fatty acid synthase subunit alpha, fungi type: PAS_chr1-4_0295.
19. (3R)-3-Hydroxydodecanoyl-[acyl-carrier protein] <=> trans-Dodec-2-enoyl-[acp]. (3R)-3-Hydroxydodecanoyl-[acyl-carrier protein] <=> trans-Dodec-2-enoyl-[acp] + H2O (R04965, EC 2.3.1.86, 4.2.1.-). Catalysed by fatty acid synthase subunit beta, fungi type: Beta subunit of fatty acid synthetase; 3-hydroxyacyl-thioester dehydratase, fungi type: PAS_chr3_0631.
20. trans-Dodec-2-enoyl-[acp] <=> Dodecanoyl-[acyl-carrier protein]. Dodecanoyl-[acyl-carrier protein] + NADP+ <=> trans-Dodec-2-enoyl-[acp] + NADPH + H+ (R04725, EC 2.3.1.86, 1.3.1.-). Catalysed by fatty acid synthase subunit beta, fungi type: Beta subunit of fatty acid synthetase; mitochondrial enoyl-[acyl-carrier protein] reductase / trans-2-enoyl-CoA reductase: PAS_chr4_0311.
21. Dodecanoyl-[acyl-carrier protein] + Malonyl-[acyl-carrier protein] <=> 3-Oxotetradecanoyl-[acp]. Dodecanoyl-[acyl-carrier protein] + Malonyl-[acyl-carrier protein] <=> 3-Oxotetradecanoyl-[acp] + CO2 + Acyl-carrier protein (R04726, EC 2.3.1.179, 2.3.1.86). Catalysed by fatty acid synthase subunit alpha, fungi type: PAS_chr1-4_0295; 3-oxoacyl-[acyl-carrier-protein] synthase II: PAS_chr4_0511.
22. 3-Oxotetradecanoyl-[acp] <=> (3R)-3-Hydroxytetradecanoyl-[acyl-carrier protein]. (3R)-3-Hydroxytetradecanoyl-[acyl-carrier protein] + NADP+ <=> 3-Oxotetradecanoyl-[acp] + NADPH + H+ (R04566, EC 1.1.1.100, 2.3.1.86). Catalysed by 3-oxoacyl-[acyl-carrier protein] reductase: PAS_chr2-1_0856; fatty acid synthase subunit alpha, fungi type: PAS_chr1-4_0295.
23. (3R)-3-Hydroxytetradecanoyl-[acyl-carrier protein] <=> trans-Tetradec-2-enoyl-[acp]. (3R)-3-Hydroxytetradecanoyl-[acyl-carrier protein] <=> trans-Tetradec-2-enoyl-[acp] + H2O (R04568, EC 2.3.1.86, 4.2.1.-). Catalysed by fatty acid synthase subunit beta, fungi type: Beta subunit of fatty acid synthetase; 3-hydroxyacyl-thioester dehydratase, fungi type: PAS_chr3_0631.
24. trans-Tetradec-2-enoyl-[acp] <=> Tetradecanoyl-[acp]. Tetradecanoyl-[acp] + NADP+ <=> trans-Tetradec-2-enoyl-[acp] + NADPH + H+ (R04967, EC 2.3.1.86, 1.3.1.-). Catalysed by fatty acid synthase subunit beta, fungi type: Beta subunit of fatty acid synthetase; mitochondrial enoyl-[acyl-carrier protein] reductase / trans-2-enoyl-CoA reductase: PAS_chr4_0311.
25. Tetradecanoyl-[acp] + Malonyl-[acyl-carrier protein] <=> 3-Oxohexadecanoyl-[acp]. Tetradecanoyl-[acp] + Malonyl-[acyl-carrier protein] <=> 3-Oxohexadecanoyl-[acp] + CO2 + Acyl-carrier protein (R04968, EC 2.3.1.179, 2.3.1.86). Catalysed by fatty acid synthase subunit alpha, fungi type: PAS_chr1-4_0295; 3-oxoacyl-[acyl-carrier-protein] synthase II: PAS_chr4_0511.
26. 3-Oxohexadecanoyl-[acp] <=> (3R)-3-Hydroxypalmitoyl-[acyl-carrier protein]. (3R)-3-Hydroxypalmitoyl-[acyl-carrier protein] + NADP+ <=> 3-Oxohexadecanoyl-[acp] + NADPH + H+ (R04543, EC 1.1.1.100, 2.3.1.86). Catalysed by 3-oxoacyl-[acyl-carrier protein] reductase: PAS_chr2-1_0856; fatty acid synthase subunit alpha, fungi type: PAS_chr1-4_0295.
27. (3R)-3-Hydroxypalmitoyl-[acyl-carrier protein] <=> trans-Hexadec-2-enoyl-[acp]. (3R)-3-Hydroxypalmitoyl-[acyl-carrier protein] <=> trans-Hexadec-2-enoyl-[acp] + H2O (R04544, EC 2.3.1.86, 4.2.1.-). Catalysed by fatty acid synthase subunit beta, fungi type: Beta subunit of fatty acid synthetase; 3-hydroxyacyl-thioester dehydratase, fungi type: PAS_chr3_0631.
28. trans-Hexadec-2-enoyl-[acp] <=> Hexadecanoyl-[acp]. Hexadecanoyl-[acp] + NADP+ <=> trans-Hexadec-2-enoyl-[acp] + NADPH + H+ (R04970, EC 2.3.1.86, 1.3.1.-). Catalysed by fatty acid synthase subunit beta, fungi type: Beta subunit of fatty acid synthetase; mitochondrial enoyl-[acyl-carrier protein] reductase / trans-2-enoyl-CoA reductase: PAS_chr4_0311.

Ergocalciferol biosynthesis, FPP => ergosterol/ergocalciferol (module M00102, complete in this genome):
1. trans,trans-Farnesyl diphosphate <=> Presqualene diphosphate. 2 trans,trans-Farnesyl diphosphate <=> Diphosphate + Presqualene diphosphate (R00702, EC 2.5.1.21). Catalysed by farnesyl-diphosphate farnesyltransferase: PAS_chr3_0317.
2. Presqualene diphosphate <=> Squalene. Presqualene diphosphate + NADPH + H+ <=> Diphosphate + Squalene + NADP+ (R02872, EC 2.5.1.21). Catalysed by farnesyl-diphosphate farnesyltransferase: PAS_chr3_0317.
3. Squalene <=> (S)-2,3-Epoxysqualene. Squalene + Oxygen + [Reduced NADPH---hemoprotein reductase] <=> (S)-2,3-Epoxysqualene + [Oxidized NADPH---hemoprotein reductase] + H2O (R02874, EC 1.14.14.17). Catalysed by squalene monooxygenase: PAS_chr3_0124.
4. (S)-2,3-Epoxysqualene <=> Lanosterol (R03199, EC 5.4.99.7). Catalysed by lanosterol synthase: PAS_chr2-1_0391.
5. Lanosterol <=> 4,4-Dimethyl-5alpha-cholesta-8,14,24-trien-3beta-ol. Lanosterol + 3 [Reduced NADPH---hemoprotein reductase] + 3 Oxygen <=> 4,4-Dimethyl-5alpha-cholesta-8,14,24-trien-3beta-ol + Formate + 3 [Oxidized NADPH---hemoprotein reductase] + 4 H2O (R05640, EC 1.14.14.154). Catalysed by sterol 14alpha-demethylase: PAS_chr3_0957.
6. 4,4-Dimethyl-5alpha-cholesta-8,14,24-trien-3beta-ol <=> 14-Demethyllanosterol. 14-Demethyllanosterol + NADP+ <=> 4,4-Dimethyl-5alpha-cholesta-8,14,24-trien-3beta-ol + NADPH + H+ (R05639, EC 1.3.1.70). Catalysed by Delta14-sterol reductase: PAS_chr1-1_0411.
7. 14-Demethyllanosterol <=> 4alpha-Methylzymosterol-4-carboxylate. 14-Demethyllanosterol + 6 Ferrocytochrome b5 + 3 Oxygen + 6 H+ <=> 4alpha-Methylzymosterol-4-carboxylate + 6 Ferricytochrome b5 + 4 H2O (R07509, EC 1.14.18.9). Catalysed by methylsterol monooxygenase: PAS_chr3_0053.
8. 4alpha-Methylzymosterol-4-carboxylate <=> 3-Keto-4-methylzymosterol. 4alpha-Methylzymosterol-4-carboxylate + NADP+ <=> 3-Keto-4-methylzymosterol + NADPH + H+ + CO2 (R07494, EC 1.1.1.170). Catalysed by sterol-4alpha-carboxylate 3-dehydrogenase (decarboxylating): PAS_chr1-4_0604.
9. 3-Keto-4-methylzymosterol <=> 4alpha-Methylzymosterol. 3-Keto-4-methylzymosterol + NADPH + H+ <=> 4alpha-Methylzymosterol + NADP+ (R07495, EC 1.1.1.270). Catalysed by 3-keto steroid reductase: PAS_chr2-1_0628.
10. 4alpha-Methylzymosterol <=> 4alpha-Carboxy-5alpha-cholesta-8,24-dien-3beta-ol. 4alpha-Methylzymosterol + 6 Ferrocytochrome b5 + 3 Oxygen + 6 H+ <=> 4alpha-Carboxy-5alpha-cholesta-8,24-dien-3beta-ol + 6 Ferricytochrome b5 + 4 H2O (R12403, EC 1.14.18.9). Catalysed by methylsterol monooxygenase: PAS_chr3_0053.
11. 4alpha-Carboxy-5alpha-cholesta-8,24-dien-3beta-ol <=> Zymosterone. 4alpha-Carboxy-5alpha-cholesta-8,24-dien-3beta-ol + NADP+ <=> Zymosterone + NADPH + H+ + CO2 (R12404, EC 1.1.1.170). Catalysed by sterol-4alpha-carboxylate 3-dehydrogenase (decarboxylating): PAS_chr1-4_0604.
12. Zymosterone <=> Zymosterol. Zymosterone + NADPH + H+ <=> Zymosterol + NADP+ (R12405, EC 1.1.1.270). Catalysed by 3-keto steroid reductase: PAS_chr2-1_0628.
13. Zymosterol <=> Fecosterol. S-Adenosyl-L-methionine + Zymosterol <=> S-Adenosyl-L-homocysteine + Fecosterol (R04427, EC 2.1.1.41). Catalysed by sterol 24-C-methyltransferase: PAS_chr3_0371.
14. Fecosterol <=> Episterol (R07497). Catalysed by C-8 sterol isomerase: PAS_chr4_0198.
15. Episterol <=> 5-Dehydroepisterol. Episterol + 2 Ferrocytochrome b5 + Oxygen + 2 H+ <=> 5-Dehydroepisterol + 2 Ferricytochrome b5 + 2 H2O (R07491, EC 1.14.19.20). Catalysed by Delta7-sterol 5-desaturase: PAS_chr1-4_0367.
16. 5-Dehydroepisterol <=> Ergosta-5,7,22,24(28)-tetraen-3beta-ol. 5-Dehydroepisterol + NADPH + H+ + Oxygen <=> Ergosta-5,7,22,24(28)-tetraen-3beta-ol + NADP+ + 2 H2O (R07506, EC 1.14.19.41). Catalysed by sterol 22-desaturase: PAS_chr3_0507.
17. Ergosta-5,7,22,24(28)-tetraen-3beta-ol <=> Ergosterol. Ergosterol + NADP+ <=> Ergosta-5,7,22,24(28)-tetraen-3beta-ol + NADPH + H+ (R05641, EC 1.3.1.71). Catalysed by Delta24(24(1))-sterol reductase: PAS_chr4_0063.
18. Ergosterol <=> Vitamin D2. Ergosterol + hn <=> Vitamin D2 (R03677). Non-enzymatic.

N-glycan precursor biosynthesis (module M00055, complete in this genome):
1. Dolichyl phosphate <=> N-Acetyl-D-glucosaminyldiphosphodolichol. UDP-N-acetyl-alpha-D-glucosamine + Dolichyl phosphate <=> UMP + N-Acetyl-D-glucosaminyldiphosphodolichol (R05969, EC 2.7.8.15). Catalysed by UDP-N-acetylglucosamine--dolichyl-phosphate N-acetylglucosaminephosphotransferase: PAS_chr2-1_0727.
2. N-Acetyl-D-glucosaminyldiphosphodolichol <=> N,N'-Chitobiosyldiphosphodolichol. UDP-N-acetyl-D-glucosamine + N-Acetyl-D-glucosaminyldiphosphodolichol <=> UDP + N,N'-Chitobiosyldiphosphodolichol (R05970, EC 2.4.1.141). Catalysed by beta-1,4-N-acetylglucosaminyltransferase: PAS_chr1-4_0448; beta-1,4-N-acetylglucosaminyltransferase: PAS_chr3_0944.
3. N,N'-Chitobiosyldiphosphodolichol <=> (GlcNAc)2 (Man)1 (PP-Dol)1. GDP-D-mannose + N,N'-Chitobiosyldiphosphodolichol <=> GDP + G00003 (R05972, EC 2.4.1.142). Catalysed by beta-1,4-mannosyltransferase: PAS_chr2-1_0759.
4. (GlcNAc)2 (Man)1 (PP-Dol)1 <=> (GlcNAc)2 (Man)2 (PP-Dol)1. GDP-D-mannose + G00003 <=> GDP + G00004 (R05973, EC 2.4.1.132). Catalysed by alpha-1,3/alpha-1,6-mannosyltransferase: PAS_c121_0002.
5. (GlcNAc)2 (Man)2 (PP-Dol)1 <=> (GlcNAc)2 (Man)3 (PP-Dol)1. GDP-D-mannose + G00004 <=> GDP + G00005 (R06238, EC 2.4.1.257). Catalysed by alpha-1,3/alpha-1,6-mannosyltransferase: PAS_c121_0002.
6. (GlcNAc)2 (Man)3 (PP-Dol)1 <=> (GlcNAc)2 (Man)4 (PP-Dol)1. G00005 + GDP-D-mannose <=> G10526 + GDP (R06127, EC 2.4.1.131). Catalysed by alpha-1,2-mannosyltransferase: PAS_chr1-4_0417.
7. (GlcNAc)2 (Man)4 (PP-Dol)1 <=> (GlcNAc)2 (Man)5 (PP-Dol)1. G10526 + GDP-D-mannose <=> G00006 + GDP (R06128, EC 2.4.1.131). Catalysed by alpha-1,2-mannosyltransferase: PAS_chr1-4_0417.
8. (GlcNAc)2 (Man)5 (PP-Dol)1 <=> (GlcNAc)2 (Man)6 (PP-Dol)1. Dolichyl phosphate D-mannose + G00006 <=> Dolichyl phosphate + G10595 (R06258, EC 2.4.1.258). Catalysed by alpha-1,3-mannosyltransferase: PAS_chr4_0712.
9. (GlcNAc)2 (Man)6 (PP-Dol)1 <=> (GlcNAc)2 (Man)7 (PP-Dol)1. Dolichyl phosphate D-mannose + G10595 <=> Dolichyl phosphate + G10596 (R06259, EC 2.4.1.259). Catalysed by alpha-1,2-mannosyltransferase: PAS_chr2-2_0036.
10. (GlcNAc)2 (Man)7 (PP-Dol)1 <=> (GlcNAc)2 (Man)8 (PP-Dol)1. Dolichyl phosphate D-mannose + G10596 <=> Dolichyl phosphate + G10597 (R06260, EC 2.4.1.260). Catalysed by alpha-1,6-mannosyltransferase: PAS_chr4_0544.
11. (GlcNAc)2 (Man)8 (PP-Dol)1 <=> (GlcNAc)2 (Man)9 (PP-Dol)1. Dolichyl phosphate D-mannose + G10597 <=> Dolichyl phosphate + G00007 (R06261, EC 2.4.1.261). Catalysed by alpha-1,2-mannosyltransferase: PAS_chr2-2_0036.
12. From the substrate of step 1: Dolichyl phosphate <=> Dolichyl beta-D-glucosyl phosphate. UDP-glucose + Dolichyl phosphate <=> UDP + Dolichyl beta-D-glucosyl phosphate (R01005, EC 2.4.1.117). Catalysed by dolichyl-phosphate beta-glucosyltransferase: PAS_chr3_0552.
13. Dolichyl beta-D-glucosyl phosphate + (GlcNAc)2 (Man)9 (PP-Dol)1 <=> (Glc)1 (GlcNAc)2 (Man)9 (PP-Dol)1. Dolichyl D-glucosyl phosphate + G00007 <=> Dolichyl phosphate + G10598 (R06262, EC 2.4.1.267). Catalysed by alpha-1,3-glucosyltransferase: PAS_chr2-1_0549.
14. (Glc)1 (GlcNAc)2 (Man)9 (PP-Dol)1 <=> (Glc)2 (GlcNAc)2 (Man)9 (PP-Dol)1. Dolichyl D-glucosyl phosphate + G10598 <=> Dolichyl phosphate + G10599 (R06263, EC 2.4.1.265). Catalysed by alpha-1,3-glucosyltransferase: PAS_chr3_0999.
15. (Glc)2 (GlcNAc)2 (Man)9 (PP-Dol)1 <=> (Glc)3 (GlcNAc)2 (Man)9 (PP-Dol)1. Dolichyl D-glucosyl phosphate + G10599 <=> Dolichyl phosphate + G00008 (R06264, EC 2.4.1.256). Catalysed by alpha-1,2-glucosyltransferase: PAS_chr1-4_0475.

Citrate cycle (TCA cycle, Krebs cycle) (module M00009, complete in this genome):
1. Acetyl-CoA + Oxaloacetate <=> Citrate. Citrate + CoA <=> Acetyl-CoA + H2O + Oxaloacetate (R00351, EC 2.3.3.1). Catalysed by citrate synthase: PAS_chr1-1_0475.
2. Citrate <=> Isocitrate. Citrate <=> cis-Aconitate + H2O (R01325, EC 4.2.1.3). Catalysed by aconitate hydratase: PAS_chr1-3_0104. Then: Isocitrate <=> cis-Aconitate + H2O (R01900, EC 4.2.1.3). Catalysed by aconitate hydratase: PAS_chr1-3_0104. Alternatively: Citrate <=> Isocitrate (R01324, EC 4.2.1.3). Catalysed by aconitate hydratase: PAS_chr1-3_0104.
3. Isocitrate <=> 2-Oxoglutarate. Isocitrate + NADP+ <=> Oxalosuccinate + NADPH + H+ (R01899, EC 1.1.1.42). Catalysed by isocitrate dehydrogenase: PAS_chr1-1_0233, PAS_chr2-1_0580. Then: Oxalosuccinate <=> 2-Oxoglutarate + CO2 (R00268, EC 1.1.1.42). Catalysed by isocitrate dehydrogenase: PAS_chr1-1_0233, PAS_chr2-1_0580. Alternatively: Isocitrate + NADP+ <=> 2-Oxoglutarate + CO2 + NADPH + H+ (R00267, EC 1.1.1.42). Catalysed by isocitrate dehydrogenase: PAS_chr1-1_0233, PAS_chr2-1_0580. Alternatively: Isocitrate + NAD+ <=> 2-Oxoglutarate + CO2 + NADH + H+ (R00709, EC 1.1.1.41). Catalysed by isocitrate dehydrogenase (NAD+): PAS_chr2-1_0120, PAS_chr4_0580.
4. 2-Oxoglutarate + Enzyme N6-(lipoyl)lysine => [Dihydrolipoyllysine-residue succinyltransferase] S-succinyldihydrolipoyllysine. 2-Oxoglutarate + Thiamin diphosphate <=> 3-Carboxy-1-hydroxypropyl-ThPP + CO2 (R00621, EC 1.2.4.2). Catalysed by 2-oxoglutarate dehydrogenase E1 component: PAS_chr2-1_0089. Then: 3-Carboxy-1-hydroxypropyl-ThPP + Enzyme N6-(lipoyl)lysine <=> [Dihydrolipoyllysine-residue succinyltransferase] S-succinyldihydrolipoyllysine + Thiamin diphosphate (R03316, EC 1.2.4.2). Catalysed by 2-oxoglutarate dehydrogenase E1 component: PAS_chr2-1_0089. Alternatively: 2-Oxoglutarate + Enzyme N6-(lipoyl)lysine <=> [Dihydrolipoyllysine-residue succinyltransferase] S-succinyldihydrolipoyllysine + CO2 (R01700, EC 1.2.4.2). Catalysed by 2-oxoglutarate dehydrogenase E1 component: PAS_chr2-1_0089.
5. [Dihydrolipoyllysine-residue succinyltransferase] S-succinyldihydrolipoyllysine => Succinyl-CoA + Enzyme N6-(dihydrolipoyl)lysine. Succinyl-CoA + Enzyme N6-(dihydrolipoyl)lysine <=> CoA + [Dihydrolipoyllysine-residue succinyltransferase] S-succinyldihydrolipoyllysine (R02570, EC 2.3.1.61). Catalysed by 2-oxoglutarate dehydrogenase E2 component (dihydrolipoamide succinyltransferase): PAS_chr1-3_0094.
6. Enzyme N6-(dihydrolipoyl)lysine <=> Enzyme N6-(lipoyl)lysine. Enzyme N6-(dihydrolipoyl)lysine + NAD+ <=> Enzyme N6-(lipoyl)lysine + NADH + H+ (R07618, EC 1.8.1.4). Catalysed by dihydrolipoyl dehydrogenase: PAS_chr2-2_0048.
7. Succinyl-CoA <=> Succinate. GTP + Succinate + CoA <=> GDP + Orthophosphate + Succinyl-CoA (R00432, EC 6.2.1.4). Catalysed by succinyl-CoA synthetase alpha subunit: PAS_chr3_0831; succinyl-CoA synthetase beta subunit: PAS_chr2-2_0407. Alternatively: ITP + Succinate + CoA <=> IDP + Orthophosphate + Succinyl-CoA (R00727, EC 6.2.1.4). Catalysed by succinyl-CoA synthetase alpha subunit: PAS_chr3_0831; succinyl-CoA synthetase beta subunit: PAS_chr2-2_0407.
8. Succinate <=> Fumarate. Quinone + Succinate <=> Hydroquinone + Fumarate (R02164, EC 1.3.5.1). Catalysed by succinate dehydrogenase (ubiquinone) flavoprotein subunit: PAS_chr4_0733; succinate dehydrogenase (ubiquinone) iron-sulfur subunit: PAS_chr3_1111; succinate dehydrogenase (ubiquinone) cytochrome b560 subunit: PAS_chr1-4_0487; succinate dehydrogenase (ubiquinone) membrane anchor subunit: PAS_chr2-2_0283, PAS_chr3_0424.
9. Fumarate <=> (S)-Malate. (S)-Malate <=> Fumarate + H2O (R01082, EC 4.2.1.2). Catalysed by fumarate hydratase, class II: PAS_chr3_0647.
10. (S)-Malate <=> Oxaloacetate. (S)-Malate + NAD+ <=> Oxaloacetate + NADH + H+ (R00342, EC 1.1.1.37). Catalysed by malate dehydrogenase: PAS_chr2-1_0238, PAS_chr4_0815.

Valine/isoleucine biosynthesis, pyruvate => valine / 2-oxobutanoate => isoleucine (module M00019, complete in this genome):
1. Pyruvate <=> (S)-2-Acetolactate. (S)-2-Acetolactate + CO2 <=> 2 Pyruvate (R00226, EC 2.2.1.6). Catalysed by acetolactate synthase I/II/III large subunit: PAS_chr4_0228; acetolactate synthase I/III small subunit: PAS_chr2-1_0864.
2. (S)-2-Acetolactate <=> 3-Hydroxy-3-methyl-2-oxobutanoic acid (R05071, EC 1.1.1.86). Catalysed by ketol-acid reductoisomerase: PAS_chr1-1_0432.
3. 3-Hydroxy-3-methyl-2-oxobutanoic acid => (R)-2,3-Dihydroxy-3-methylbutanoate. (R)-2,3-Dihydroxy-3-methylbutanoate + NADP+ <=> 3-Hydroxy-3-methyl-2-oxobutanoic acid + NADPH + H+ (R04440, EC 1.1.1.86). Catalysed by ketol-acid reductoisomerase: PAS_chr1-1_0432.
Alternative to steps 2-3: (S)-2-Acetolactate => (R)-2,3-Dihydroxy-3-methylbutanoate. (R)-2,3-Dihydroxy-3-methylbutanoate + NADP+ <=> (S)-2-Acetolactate + NADPH + H+ (R04439, EC 1.1.1.86). Catalysed by ketol-acid reductoisomerase: PAS_chr1-1_0432.
4. (R)-2,3-Dihydroxy-3-methylbutanoate <=> 3-Methyl-2-oxobutanoic acid. (R)-2,3-Dihydroxy-3-methylbutanoate <=> 3-Methyl-2-oxobutanoic acid + H2O (R04441, EC 4.2.1.9). Catalysed by dihydroxy-acid dehydratase: PAS_chr1-4_0458.
5. 3-Methyl-2-oxobutanoic acid <=> L-Valine. L-Valine + 2-Oxoglutarate <=> 3-Methyl-2-oxobutanoic acid + L-Glutamate (R01214, EC 2.6.1.42). Catalysed by branched-chain amino acid aminotransferase: PAS_chr4_0248.
6. New starting compound: 2-Oxobutanoate <=> (S)-2-Aceto-2-hydroxybutanoate. Pyruvate + 2-Oxobutanoate <=> (S)-2-Aceto-2-hydroxybutanoate + CO2 (R08648, EC 2.2.1.6). Catalysed by acetolactate synthase I/II/III large subunit: PAS_chr4_0228; acetolactate synthase I/III small subunit: PAS_chr2-1_0864.
7. (S)-2-Aceto-2-hydroxybutanoate <=> (R)-3-Hydroxy-3-methyl-2-oxopentanoate (R05069, EC 1.1.1.86). Catalysed by ketol-acid reductoisomerase: PAS_chr1-1_0432.
8. (R)-3-Hydroxy-3-methyl-2-oxopentanoate => (R)-2,3-Dihydroxy-3-methylpentanoate. (R)-2,3-Dihydroxy-3-methylpentanoate + NADP+ <=> (R)-3-Hydroxy-3-methyl-2-oxopentanoate + NADPH + H+ (R05068, EC 1.1.1.86). Catalysed by ketol-acid reductoisomerase: PAS_chr1-1_0432.
9. (R)-2,3-Dihydroxy-3-methylpentanoate <=> (S)-3-Methyl-2-oxopentanoic acid. (R)-2,3-Dihydroxy-3-methylpentanoate <=> (S)-3-Methyl-2-oxopentanoic acid + H2O (R05070, EC 4.2.1.9). Catalysed by dihydroxy-acid dehydratase: PAS_chr1-4_0458.
10. (S)-3-Methyl-2-oxopentanoic acid <=> L-Isoleucine. L-Isoleucine + 2-Oxoglutarate <=> (S)-3-Methyl-2-oxopentanoic acid + L-Glutamate (R02199, EC 2.6.1.42). Catalysed by branched-chain amino acid aminotransferase: PAS_chr4_0248.

Histidine biosynthesis, PRPP => histidine (module M00026, complete in this genome):
1. 5-Phospho-alpha-D-ribose 1-diphosphate <=> 1-(5-Phospho-D-ribosyl)-ATP. 1-(5-Phospho-D-ribosyl)-ATP + Diphosphate <=> ATP + 5-Phospho-alpha-D-ribose 1-diphosphate (R01071, EC 2.4.2.17). Catalysed by ATP phosphoribosyltransferase: PAS_chr1-4_0234.
2. 1-(5-Phospho-D-ribosyl)-ATP <=> Phosphoribosyl-AMP. 1-(5-Phospho-D-ribosyl)-ATP + H2O <=> Phosphoribosyl-AMP + Diphosphate (R04035, EC 3.6.1.31). Catalysed by phosphoribosyl-ATP pyrophosphohydrolase / phosphoribosyl-AMP cyclohydrolase / histidinol dehydrogenase: PAS_chr1-4_0160.
3. Phosphoribosyl-AMP <=> 5-(5-Phospho-D-ribosylaminoformimino)-1-(5-phosphoribosyl)-imidazole-4-carboxamide. Phosphoribosyl-AMP + H2O <=> 5-(5-Phospho-D-ribosylaminoformimino)-1-(5-phosphoribosyl)-imidazole-4-carboxamide (R04037, EC 3.5.4.19). Catalysed by phosphoribosyl-ATP pyrophosphohydrolase / phosphoribosyl-AMP cyclohydrolase / histidinol dehydrogenase: PAS_chr1-4_0160.
4. 5-(5-Phospho-D-ribosylaminoformimino)-1-(5-phosphoribosyl)-imidazole-4-carboxamide <=> N-(5'-Phospho-D-1'-ribulosylformimino)-5-amino-1-(5''-phospho-D-ribosyl)-4-imidazolecarboxamide (R04640, EC 5.3.1.16). Catalysed by phosphoribosylformimino-5-aminoimidazole carboxamide ribotide isomerase: PAS_chr4_0343.
5. N-(5'-Phospho-D-1'-ribulosylformimino)-5-amino-1-(5''-phospho-D-ribosyl)-4-imidazolecarboxamide <=> D-erythro-1-(Imidazol-4-yl)glycerol 3-phosphate. N-(5'-Phospho-D-1'-ribulosylformimino)-5-amino-1-(5''-phospho-D-ribosyl)-4-imidazolecarboxamide + L-Glutamine <=> D-erythro-1-(Imidazol-4-yl)glycerol 3-phosphate + 1-(5'-Phosphoribosyl)-5-amino-4-imidazolecarboxamide + L-Glutamate (R04558, EC 4.3.2.10). Catalysed by imidazole glycerol-phosphate synthase: PAS_chr4_0703.
6. D-erythro-1-(Imidazol-4-yl)glycerol 3-phosphate <=> 3-(Imidazol-4-yl)-2-oxopropyl phosphate. D-erythro-1-(Imidazol-4-yl)glycerol 3-phosphate <=> 3-(Imidazol-4-yl)-2-oxopropyl phosphate + H2O (R03457, EC 4.2.1.19). Catalysed by imidazoleglycerol-phosphate dehydratase: PAS_chr3_0788.
7. 3-(Imidazol-4-yl)-2-oxopropyl phosphate <=> L-Histidinol phosphate. L-Histidinol phosphate + 2-Oxoglutarate <=> 3-(Imidazol-4-yl)-2-oxopropyl phosphate + L-Glutamate (R03243, EC 2.6.1.9). Catalysed by histidinol-phosphate aminotransferase: PAS_chr2-1_0684.
8. L-Histidinol phosphate <=> L-Histidinol. L-Histidinol phosphate + H2O <=> L-Histidinol + Orthophosphate (R03013, EC 3.1.3.15). Catalysed by histidinol-phosphatase (PHP family): PAS_chr1-1_0397.
9. L-Histidinol <=> L-Histidinal. L-Histidinol + NAD+ <=> L-Histidinal + NADH + H+ (R03012, EC 1.1.1.23). Catalysed by phosphoribosyl-ATP pyrophosphohydrolase / phosphoribosyl-AMP cyclohydrolase / histidinol dehydrogenase: PAS_chr1-4_0160.
10. L-Histidinal <=> L-Histidine. L-Histidinal + H2O + NAD+ <=> L-Histidine + NADH + H+ (R01163, EC 1.1.1.23). Catalysed by phosphoribosyl-ATP pyrophosphohydrolase / phosphoribosyl-AMP cyclohydrolase / histidinol dehydrogenase: PAS_chr1-4_0160.

Lysine biosynthesis, AAA pathway, 2-oxoglutarate => 2-aminoadipate => lysine (module M00030, complete in this genome):
1. 2-Oxoglutarate + Acetyl-CoA <=> (R)-2-Hydroxybutane-1,2,4-tricarboxylate. Acetyl-CoA + H2O + 2-Oxoglutarate <=> (R)-2-Hydroxybutane-1,2,4-tricarboxylate + CoA (R00271, EC 2.3.3.14). Catalysed by homocitrate synthase: PAS_chr1-1_0313, PAS_chr1-4_0421.
2. (R)-2-Hydroxybutane-1,2,4-tricarboxylate <=> (Z)-But-1-ene-1,2,4-tricarboxylate. (R)-2-Hydroxybutane-1,2,4-tricarboxylate <=> (Z)-But-1-ene-1,2,4-tricarboxylate + H2O (R03444, EC 4.2.1.-). Catalysed by homoaconitase: PAS_chr3_0659.
3. (Z)-But-1-ene-1,2,4-tricarboxylate <=> Homoisocitrate. Homoisocitrate <=> (Z)-But-1-ene-1,2,4-tricarboxylate + H2O (R04371, EC 4.2.1.36). Catalysed by homoaconitate hydratase: PAS_chr4_0795.
4. Homoisocitrate <=> 2-Oxoadipate. Homoisocitrate + NAD+ <=> 2-Oxoadipate + CO2 + NADH + H+ (R01934, EC 1.1.1.87). Catalysed by homoisocitrate dehydrogenase: PAS_chr2-2_0168.
5. 2-Oxoadipate <=> L-2-Aminoadipate. L-2-Aminoadipate + 2-Oxoglutarate <=> 2-Oxoadipate + L-Glutamate (R01939, EC 2.6.1.39). Catalysed by aromatic amino acid aminotransferase I / 2-aminoadipate transaminase: PAS_chr1-4_0608.
6. L-2-Aminoadipate <=> L-2-Aminoadipate adenylate. L-2-Aminoadipate + ATP <=> L-2-Aminoadipate adenylate + Diphosphate (R03098, EC 1.2.1.95). Catalysed by L-2-aminoadipate reductase: PAS_chr1-4_0153.
7. L-2-Aminoadipate adenylate <=> alpha-Aminoadipoyl-S-acyl enzyme. L-2-Aminoadipate adenylate + Holo-Lys2 <=> alpha-Aminoadipoyl-S-acyl enzyme + AMP (R04863, EC 1.2.1.95). Catalysed by L-2-aminoadipate reductase: PAS_chr1-4_0153.
8. alpha-Aminoadipoyl-S-acyl enzyme <=> L-2-Aminoadipate 6-semialdehyde. alpha-Aminoadipoyl-S-acyl enzyme + NADPH + H+ <=> L-2-Aminoadipate 6-semialdehyde + Holo-Lys2 + NADP+ (R04390, EC 1.2.1.95). Catalysed by L-2-aminoadipate reductase: PAS_chr1-4_0153.
9. L-2-Aminoadipate 6-semialdehyde <=> N6-(L-1,3-Dicarboxypropyl)-L-lysine. N6-(L-1,3-Dicarboxypropyl)-L-lysine + NADP+ + H2O <=> L-Glutamate + L-2-Aminoadipate 6-semialdehyde + NADPH + H+ (R02315, EC 1.5.1.10). Catalysed by saccharopine dehydrogenase (NADP+, L-glutamate forming): PAS_chr3_0528.
